Porphyrin and chlorophyll metabolism in Saccharomyces cerevisiae S288C
Subsystem of The Consensus Genome-Scale Metabolic Model of Yeast (hongzhonglu/digital_cell_course), a genome-scale metabolic model of Saccharomyces cerevisiae S288C. It holds 11 reactions and 14 genes.

1. 5-aminolevulinate synthase (r_0081), EC 2.3.1.37
   H+ + L-glycine + succinyl-CoA => 5-aminolevulinate + CO2 + CoA  (mitochondrion)
   Genes: HEM1

2. porphobilinogen synthase (r_0935), EC 4.2.1.24
   2 5-aminolevulinate => H+ + 2 H2O + porphobilinogen  (cytoplasm)
   Genes: HEM2

3. hydroxymethylbilane synthase (r_0557), EC 2.5.1.61
   H2O + 4 porphobilinogen => 4 ammonium + preuroporphyrinogen  (cytoplasm)
   Genes: HEM3

4. uroporphyrinogen-III synthase (r_1083), EC 4.2.1.75
   preuroporphyrinogen => H2O + uroporphyrinogen III  (cytoplasm)
   Genes: HEM4

5. uroporphyrinogen decarboxylase (uroporphyrinogen III) (r_1081), EC 4.1.1.37
   4 H+ + uroporphyrinogen III => 4 CO2 + coproporphyrinogen III  (cytoplasm)
   Genes: HEM12

6. coproporphyrinogen oxidase (O2 required) (r_0304), EC 1.3.3.3
   coproporphyrinogen III + 2 H+ + oxygen => 2 CO2 + 2 H2O + protoporphyrinogen  (cytoplasm)
   Genes: HEM13

7. protoporphyrinogen oxidase (r_0942), EC 1.3.3.4
   3 oxygen + 2 protoporphyrinogen => 6 H2O + 2 protoporphyrin  (mitochondrion)
   Genes: HEM14

8. ferrochelatase (r_0436), EC 4.99.1.1
   iron(2+) + protoporphyrin => ferroheme b + 2 H+  (mitochondrion)
   Genes: HEM15

9. Heme O synthase (r_0531), EC 2.5.1.-
   farnesyl diphosphate + ferroheme b + H2O => diphosphate + heme o  (mitochondrion)
   Genes: COX10
   Evidence: PMID 11788607

10. heme O monooxygenase (r_0530), EC 1.18.1.6
   heme o + NADH + oxygen => H2O + heme a + NAD  (mitochondrion)
   Genes: COX15 or (ARH1 and YAH1)
   Evidence: PMID 11788607

11. Cytochrome c apocytochrome-c-lyase (r_4152), EC 4.4.1.17, 4.4.1.-
   Cytochrome c <=> ferroheme b + Apocytochrome c  (mitochondrion)
   Genes: CYC3 or CYT2
   Note: added after new annotation (PR #142) | MetaNetX ID curated (PR #220)

Genes: HEM1, HEM13, HEM15, COX15, ARH1, YAH1, COX10, HEM3, HEM2, HEM14, HEM12, HEM4, CYC3, CYT2